Organism: Homo sapiens
Category: Metabolite Pathway / Metabolic

## Summary
A triglyceride (TG, triacylglycerol, TAG, or triacylglyceride) is an ester derived from glycerol and three fatty acids. Triglycerides are the main constituents of body fat in humans and other animals, as well as vegetable fat. They are also present in the blood to enable the bidirectional transference of adipose fat and blood glucose from the liver, and are a major component of human skin oils. (Wikipedia) De novo biosynthesis of triglycerides is also known as the phosphatidic acid pathway, and it is mainly associated with the liver and adipose tissue. All membrane-localized enzymes are coloured dark green in the image. First, dihydroxyacetone phosphate (or glycerone phosphate) from glycolysis is used by the cytosolic enzyme glycerol-3-phosphate dehydrogenase [NAD(+)] to synthesize sn-glycerol 3-phosphate. Second, the mitochondrial outer membrane enzyme glycerol-3-phosphate acyltransferase esterifies an acyl-group to the sn-1 position of sn-glycerol 3-phosphate to form 1-acyl-sn-glycerol 3-phosphate (lysophosphatidic acid or LPA). The next three steps are localized to the endoplasmic reticulum membrane. The enzyme 1-acyl-sn-glycerol-3-phosphate acyltransferase converts LPA into phosphatidic acid (1,2-diacyl-sn-glycerol 3-phosphate) by esterifying an acyl-group to the sn-2 position of the glycerol backbone. Next, magnesium-dependent phosphatidate phosphatase catalyzes the conversion of phosphatidic acid into diacylglycerol. Last, the enzyme diacylglycerol O-acyltransferase synthesizes triacylglycerol from diacylglycerol and a fatty acyl-CoA.

## Reactions and transport
1. NADH + Dihydroxyacetone phosphate + Hydrogen Ion => NAD + Glycerol 3-phosphate; catalysed by Glycerol-3-phosphate dehydrogenase [NAD(+)], cytoplasmic (GPD1)
2. Glycerol 3-phosphate + cis-Vaccenoyl-CoA => Coenzyme A + LPA(18:1(11Z)/0:0); catalysed by Glycerol-3-phosphate acyltransferase 1, mitochondrial (GPAM)
3. alpha-Linolenoyl-CoA + LPA(18:1(11Z)/0:0) => Coenzyme A + PA(18:1(11Z)/18:3(9Z,12Z,15Z)); catalysed by 1-acyl-sn-glycerol-3-phosphate acyltransferase alpha (AGPAT1)
4. Water + PA(18:1(11Z)/18:3(9Z,12Z,15Z)) => DG(18:1(11Z)/18:3(9Z,12Z,15Z)/0:0) + Phosphate; catalysed by Phosphatidate phosphatase LPIN1 (LPIN1)
5. Linoleoyl-CoA + DG(18:1(11Z)/18:3(9Z,12Z,15Z)/0:0) => Coenzyme A + TG(18:1(11Z)/18:3(9Z,12Z,15Z)/18:2(9Z,12Z)); catalysed by Diacylglycerol O-acyltransferase 1 (DGAT1)

## Linked pathways
Glycolysis via Dihydroxyacetone phosphate

## Proteins
Glycerol-3-phosphate acyltransferase 1, mitochondrial (GPAM, Q9HCL2); Glycerol-3-phosphate dehydrogenase [NAD(+)], cytoplasmic (GPD1, P21695); 1-acyl-sn-glycerol-3-phosphate acyltransferase alpha (AGPAT1, Q99943); Diacylglycerol O-acyltransferase 1 (DGAT1, O75907); Phosphatidate phosphatase LPIN1 (LPIN1, Q14693)

## Metabolites
Coenzyme A; DG(18:1(11Z)/18:3(9Z,12Z,15Z)/0:0); Dihydroxyacetone phosphate; Glycerol 3-phosphate; Hydrogen Ion; LPA(18:1(11Z)/0:0); Linoleoyl-CoA; NAD; NADH; PA(18:1(11Z)/18:3(9Z,12Z,15Z)); Phosphate; TG(18:1(11Z)/18:3(9Z,12Z,15Z)/18:2(9Z,12Z)); Water; alpha-Linolenoyl-CoA; cis-Vaccenoyl-CoA

## References
PMID 18238778, PMID 21873652, PMID 16214399, PMID 8944226, PMID 24549054, PMID 7772607, PMID 14702039, PMID 17974005

Pathway: De Novo Triacylglycerol Biosynthesis TG(18:1(11Z)/18:3(9Z,12Z,15Z)/18:2(9Z,12Z)) (SMP0022035, PW022910)